One subsystem of Mus musculus (SchroederLabWSU/ecMMU1868-TPS), a genome-scale metabolic model of Mus musculus: 6163 reactions and 291 genes (part 9 of 36).

1208. Na+/glutamate symport
   L-Glutamate [extracellular] + Sodium [extracellular] + 7.00391 prot_Q9DCP2 [cytoplasm] => L-Glutamate [cytoplasm] + Sodium [cytoplasm]
   Genes: Slc38a3

1209. L-glutamate secretion via secretory vesicle (ATP driven), EC 3.6.3.21
   ATP [cytoplasm] + L-Glutamate [cytoplasm] + H2O [cytoplasm] + 0.330047 prot_Q3UE85 [cytoplasm] => ADP [cytoplasm] + L-Glutamate [extracellular] + H+ [cytoplasm] + Orthophosphate [cytoplasm]
   Genes: Slc17a8

1210. Glutamate transport via Na, H symport and K antiport
   L-Glutamate [extracellular] + H+ [extracellular] + Potassium [cytoplasm] + 3 Sodium [extracellular] + 1.16253 prot_Q6P1Z8 [cytoplasm] => L-Glutamate [cytoplasm] + H+ [cytoplasm] + Potassium [extracellular] + 3 Sodium [cytoplasm]
   Genes: Slc1a1

1211. L-glutamate secretion via secretory vesicle (ATP driven), EC 3.6.3.21
   ATP [cytoplasm] + L-Glutamate [cytoplasm] + H2O [cytoplasm] + 284.742 prot_Q8JZR7 [cytoplasm] => ADP [cytoplasm] + L-Glutamate [extracellular] + H+ [cytoplasm] + Orthophosphate [cytoplasm]
   Genes: Slc17a7

1212. Glutamate transport via Na, H symport and K antiport
   L-Glutamate [extracellular] + H+ [extracellular] + Potassium [cytoplasm] + 3 Sodium [extracellular] + 1.18991 prot_D3YY51 [cytoplasm] => L-Glutamate [cytoplasm] + H+ [cytoplasm] + Potassium [extracellular] + 3 Sodium [cytoplasm]
   Genes: Slc1a3

1213. Orotate-Glutamate Antiport
   L-Glutamate [cytoplasm] + Orotate [extracellular] + 0.106023 prot_A0A3B2WD85 [cytoplasm] => L-Glutamate [extracellular] + Orotate [cytoplasm]
   Genes: Slc22a7

1214. Glutamate transport via Na, H symport and K antiport
   L-Glutamate [extracellular] + H+ [extracellular] + Potassium [cytoplasm] + 3 Sodium [extracellular] + 29.2207 prot_A2APL5 [cytoplasm] => L-Glutamate [cytoplasm] + H+ [cytoplasm] + Potassium [extracellular] + 3 Sodium [cytoplasm]
   Genes: Slc1a2

1215. Na+/K+ Exchanging ATPase, EC 3.6.3.9
   ATP [cytoplasm] + H2O [cytoplasm] + Potassium [extracellular] + Sodium [cytoplasm] + 1.5419 prot_Q99ME6 [cytoplasm] + 4.27875 prot_Q9WV27 [cytoplasm] => ADP [cytoplasm] + H+ [cytoplasm] + Potassium [cytoplasm] + Sodium [extracellular] + Orthophosphate [cytoplasm]
   Genes: Atp1a4 and Atp1b4

1216. Glutamate transport via Na, H symport and K antiport
   L-Glutamate [extracellular] + H+ [extracellular] + Potassium [cytoplasm] + 3 Sodium [extracellular] + 2.65413 prot_Q7TQH6 [cytoplasm] => L-Glutamate [cytoplasm] + H+ [cytoplasm] + Potassium [extracellular] + 3 Sodium [cytoplasm]
   Genes: Slc1a7

1217. Na+/K+ Exchanging ATPase, EC 3.6.3.9
   ATP [cytoplasm] + H2O [cytoplasm] + Potassium [extracellular] + Sodium [cytoplasm] + 0.642991 prot_B0LAB6 [cytoplasm] + 19.0354 prot_D3YYN7 [cytoplasm] => ADP [cytoplasm] + H+ [cytoplasm] + Potassium [cytoplasm] + Sodium [extracellular] + Orthophosphate [cytoplasm]
   Genes: Atp1b1 and Atp1a2

1218. Potassium transport via uniport (facilitated diffusion)
   Potassium [cytoplasm] + 1.43323 prot_P97794 [cytoplasm] + 1.66483 prot_Q8BIU4 [cytoplasm] => Potassium [extracellular]
   Genes: Kcnj8 and Abcc8

1219. Na+/K+ Exchanging ATPase, EC 3.6.3.9
   ATP [cytoplasm] + H2O [cytoplasm] + Potassium [extracellular] + Sodium [cytoplasm] + 11.1436 prot_D3YYN7 [cytoplasm] + 4.45385 prot_Q99ME6 [cytoplasm] => ADP [cytoplasm] + H+ [cytoplasm] + Potassium [cytoplasm] + Sodium [extracellular] + Orthophosphate [cytoplasm]
   Genes: Atp1a2 and Atp1b4

1220. Potassium transport via uniport (facilitated diffusion)
   Potassium [cytoplasm] + 5.16191 prot_E9PUE8 [cytoplasm] + 1.43323 prot_P97794 [cytoplasm] => Potassium [extracellular]
   Genes: Kcnj8 and Abcc9

1221. Na+/K+ Exchanging ATPase, EC 3.6.3.9
   ATP [cytoplasm] + H2O [cytoplasm] + Potassium [extracellular] + Sodium [cytoplasm] + 0.604574 prot_P97370 [cytoplasm] + 2.14963 prot_Q3TXF9 [cytoplasm] => ADP [cytoplasm] + H+ [cytoplasm] + Potassium [cytoplasm] + Sodium [extracellular] + Orthophosphate [cytoplasm]
   Genes: Atp1b3 and Atp1a1

1222. Potassium transport via uniport (facilitated diffusion)
   Potassium [cytoplasm] + 0.836521 prot_A0A1C7CYV4 [cytoplasm] + 1.66483 prot_Q8BIU4 [cytoplasm] => Potassium [extracellular]
   Genes: Kcnj11 and Abcc8

1223. Na+/K+ Exchanging ATPase, EC 3.6.3.9
   ATP [cytoplasm] + H2O [cytoplasm] + Potassium [extracellular] + Sodium [cytoplasm] + 0.130314 prot_B0LAB6 [cytoplasm] + 4.27875 prot_Q9WV27 [cytoplasm] => ADP [cytoplasm] + H+ [cytoplasm] + Potassium [cytoplasm] + Sodium [extracellular] + Orthophosphate [cytoplasm]
   Genes: Atp1b1 and Atp1a4

1224. Potassium transport via uniport (facilitated diffusion)
   Potassium [cytoplasm] + 0.836521 prot_A0A1C7CYV4 [cytoplasm] + 5.16191 prot_E9PUE8 [cytoplasm] => Potassium [extracellular]
   Genes: Kcnj11 and Abcc9

1225. Na+/K+ Exchanging ATPase, EC 3.6.3.9
   ATP [cytoplasm] + H2O [cytoplasm] + Potassium [extracellular] + Sodium [cytoplasm] + 0.278206 prot_I7HIF3 [cytoplasm] + 0.579585 prot_Q8CGD9 [cytoplasm] => ADP [cytoplasm] + H+ [cytoplasm] + Potassium [cytoplasm] + Sodium [extracellular] + Orthophosphate [cytoplasm]
   Genes: Atp1b2 and Atp1a3

1226. Potassium transport out via proton antiport
   H+ [extracellular] + Potassium [cytoplasm] => H+ [cytoplasm] + Potassium [extracellular]

1227. Na+/K+ Exchanging ATPase, EC 3.6.3.9
   ATP [cytoplasm] + H2O [cytoplasm] + Potassium [extracellular] + Sodium [cytoplasm] + 0.278206 prot_I7HIF3 [cytoplasm] + 2.02634 prot_Q3TXF9 [cytoplasm] => ADP [cytoplasm] + H+ [cytoplasm] + Potassium [cytoplasm] + Sodium [extracellular] + Orthophosphate [cytoplasm]
   Genes: Atp1b2 and Atp1a1

1228. Na+/Ca2+-K+ exchange (reversible)
   Calcium [cytoplasm] + Potassium [cytoplasm] + 4 Sodium [extracellular] + 29.3696 prot_Q91WD8 [cytoplasm] => Calcium [extracellular] + Potassium [extracellular] + 4 Sodium [cytoplasm]
   Genes: Slc24a1

1229. Na+/K+ Exchanging ATPase, EC 3.6.3.9
   ATP [cytoplasm] + H2O [cytoplasm] + Potassium [extracellular] + Sodium [cytoplasm] + 1.85781 prot_D3YYN7 [cytoplasm] + 0.278206 prot_I7HIF3 [cytoplasm] => ADP [cytoplasm] + H+ [cytoplasm] + Potassium [cytoplasm] + Sodium [extracellular] + Orthophosphate [cytoplasm]
   Genes: Atp1b2 and Atp1a2

1230. Na+/Ca2+-K+ exchange (reversible)
   Calcium [cytoplasm] + Potassium [cytoplasm] + 4 Sodium [extracellular] + 4.70746 prot_Q3UWW4 [cytoplasm] => Calcium [extracellular] + Potassium [extracellular] + 4 Sodium [cytoplasm]
   Genes: Slc24a2

1231. Na+/K+ Exchanging ATPase, EC 3.6.3.9
   ATP [cytoplasm] + H2O [cytoplasm] + Potassium [extracellular] + Sodium [cytoplasm] + 0.390418 prot_B0LAB6 [cytoplasm] + 12.6066 prot_Q3TXF9 [cytoplasm] => ADP [cytoplasm] + H+ [cytoplasm] + Potassium [cytoplasm] + Sodium [extracellular] + Orthophosphate [cytoplasm]
   Genes: Atp1b1 and Atp1a1

1232. SRTNt6 LPAREN 2 RPAREN r
   2 Potassium [cytoplasm] + 2 Sodium [extracellular] + 15.7844 prot_Q5UBE7 [cytoplasm] + Serotonin [extracellular] => 2 Potassium [extracellular] + 2 Sodium [cytoplasm] + Serotonin [cytoplasm]
   Genes: Slc6a4

1233. Na+/K+ Exchanging ATPase, EC 3.6.3.9
   ATP [cytoplasm] + H2O [cytoplasm] + Potassium [extracellular] + Sodium [cytoplasm] + 12.1545 prot_Q3TXF9 [cytoplasm] + 4.45385 prot_Q99ME6 [cytoplasm] => ADP [cytoplasm] + H+ [cytoplasm] + Potassium [cytoplasm] + Sodium [extracellular] + Orthophosphate [cytoplasm]
   Genes: Atp1b4 and Atp1a1

1234. SRTNt6 LPAREN 2 RPAREN r (reversible)
   2 Potassium [extracellular] + 2 Sodium [cytoplasm] + 15.7844 prot_Q5UBE7 [cytoplasm] + Serotonin [cytoplasm] => 2 Potassium [cytoplasm] + 2 Sodium [extracellular] + Serotonin [extracellular]
   Genes: Slc6a4

1235. HMR 9612
   Sodium [extracellular] + Serotonin [extracellular] => Sodium [cytoplasm] + Serotonin [cytoplasm]

1236. Serotonin Transport by Ent4 (reversible)
   H+ [cytoplasm] + 31.7814 prot_Q8R139 [cytoplasm] + Serotonin [cytoplasm] => H+ [extracellular] + Serotonin [extracellular]
   Genes: Slc29a4

1237. Serotonin Transport by Ent4
   H+ [extracellular] + 31.7814 prot_Q8R139 [cytoplasm] + Serotonin [extracellular] => H+ [cytoplasm] + Serotonin [cytoplasm]
   Genes: Slc29a4

1238. Serotonin uniport (reversible)
   92.3611 prot_A0A3B2WB35 [cytoplasm] + Serotonin [cytoplasm] => Serotonin [extracellular]
   Genes: Slc22a1

1239. Serotonin uniport
   92.3611 prot_A0A3B2WB35 [cytoplasm] + Serotonin [extracellular] => Serotonin [cytoplasm]
   Genes: Slc22a1

1240. Serotonin uniport (reversible)
   13.0859 prot_O70577 [cytoplasm] + Serotonin [cytoplasm] => Serotonin [extracellular]
   Genes: Slc22a2

1241. Serotonin uniport
   13.0859 prot_O70577 [cytoplasm] + Serotonin [extracellular] => Serotonin [cytoplasm]
   Genes: Slc22a2

1242. Resistance-Nodulation-Cell Division (RND) TCDB:2.A.60.1.14 (reversible)
   Reduced Glutathione [extracellular] + Bicarbonate [extracellular] + 4.25662 prot_Q99K89 [cytoplasm] + Serotonin [cytoplasm] => Reduced Glutathione [cytoplasm] + Bicarbonate [cytoplasm] + Serotonin [extracellular]
   Genes: Slco1a5

1243. Resistance-Nodulation-Cell Division (RND) TCDB:2.A.60.1.14
   Reduced Glutathione [cytoplasm] + Bicarbonate [cytoplasm] + 4.25662 prot_Q99K89 [cytoplasm] + Taurocholic acid [extracellular] => Reduced Glutathione [extracellular] + Bicarbonate [extracellular] + Taurocholic acid [cytoplasm]
   Genes: Slco1a5

1244. Resistance-Nodulation-Cell Division (RND) TCDB:2.A.60.1.14 (reversible)
   Taurolithocholate [cytoplasm] + Reduced Glutathione [extracellular] + Bicarbonate [extracellular] + 4.25662 prot_Q99K89 [cytoplasm] => Taurolithocholate [extracellular] + Reduced Glutathione [cytoplasm] + Bicarbonate [cytoplasm]
   Genes: Slco1a5

1245. Glycoside-Pentoside-Hexuronide (GPH):Cation Symporter TCDB:2.A.28.1.1
   Taurolithocholate [extracellular] + 2 Sodium [extracellular] + 609.469 prot_A0A8V5KH54 [cytoplasm] => Taurolithocholate [cytoplasm] + 2 Sodium [cytoplasm]
   Genes: Slc10a1

1246. Resistance-Nodulation-Cell Division (RND) TCDB:2.A.60.1.14
   Taurolithocholate [extracellular] + Reduced Glutathione [cytoplasm] + Bicarbonate [cytoplasm] + 4.25662 prot_Q99K89 [cytoplasm] => Taurolithocholate [cytoplasm] + Reduced Glutathione [extracellular] + Bicarbonate [extracellular]
   Genes: Slco1a5

1247. Resistance-Nodulation-Cell Division (RND) TCDB:2.A.60.1.14 (reversible)
   Glycolithocholate [cytoplasm] + Reduced Glutathione [extracellular] + Bicarbonate [extracellular] + 4.25662 prot_Q99K89 [cytoplasm] => Glycolithocholate [extracellular] + Reduced Glutathione [cytoplasm] + Bicarbonate [cytoplasm]
   Genes: Slco1a5

1248. Glycoside-Pentoside-Hexuronide (GPH):Cation Symporter TCDB:2.A.28.1.1
   Glycolithocholate [extracellular] + 2 Sodium [extracellular] + 873.023 prot_A0A8V5KH54 [cytoplasm] => Glycolithocholate [cytoplasm] + 2 Sodium [cytoplasm]
   Genes: Slc10a1

1249. Resistance-Nodulation-Cell Division (RND) TCDB:2.A.60.1.14
   Glycolithocholate [extracellular] + Reduced Glutathione [cytoplasm] + Bicarbonate [cytoplasm] + 4.25662 prot_Q99K89 [cytoplasm] => Glycolithocholate [cytoplasm] + Reduced Glutathione [extracellular] + Bicarbonate [extracellular]
   Genes: Slco1a5

1250. Resistance-Nodulation-Cell Division (RND) TCDB:2.A.60.1.14 (reversible)
   Sulfoglycolithocholate [cytoplasm] + Reduced Glutathione [extracellular] + Bicarbonate [extracellular] + 4.25662 prot_Q99K89 [cytoplasm] => Sulfoglycolithocholate [extracellular] + Reduced Glutathione [cytoplasm] + Bicarbonate [cytoplasm]
   Genes: Slco1a5

1251. Resistance-Nodulation-Cell Division (RND) TCDB:2.A.60.1.14
   Sulfoglycolithocholate [extracellular] + Reduced Glutathione [cytoplasm] + Bicarbonate [cytoplasm] + 4.25662 prot_Q99K89 [cytoplasm] => Sulfoglycolithocholate [cytoplasm] + Reduced Glutathione [extracellular] + Bicarbonate [extracellular]
   Genes: Slco1a5

1252. Resistance-Nodulation-Cell Division (RND) TCDB:2.A.60.1.14 (reversible)
   Sulfotaurolithocholate [cytoplasm] + Reduced Glutathione [extracellular] + Bicarbonate [extracellular] + 4.25662 prot_Q99K89 [cytoplasm] => Sulfotaurolithocholate [extracellular] + Reduced Glutathione [cytoplasm] + Bicarbonate [cytoplasm]
   Genes: Slco1a5

1253. HMR 9621
   Sulfotaurolithocholate [extracellular] + Sodium [extracellular] + 1.2152 prot_Q9CXB2 [cytoplasm] => Sulfotaurolithocholate [cytoplasm] + Sodium [cytoplasm]
   Genes: Slc10a6

1254. Resistance-Nodulation-Cell Division (RND) TCDB:2.A.60.1.14
   Sulfotaurolithocholate [extracellular] + Reduced Glutathione [cytoplasm] + Bicarbonate [cytoplasm] + 4.25662 prot_Q99K89 [cytoplasm] => Sulfotaurolithocholate [cytoplasm] + Reduced Glutathione [extracellular] + Bicarbonate [extracellular]
   Genes: Slco1a5

1255. Resistance-Nodulation-Cell Division (RND) TCDB:2.A.60.1.14 (reversible)
   Reduced Glutathione [extracellular] + Bicarbonate [extracellular] + 4.25662 prot_Q99K89 [cytoplasm] + L-Thyroxine [cytoplasm] => Reduced Glutathione [cytoplasm] + Bicarbonate [cytoplasm] + L-Thyroxine [extracellular]
   Genes: Slco1a5

1256. Resistance-Nodulation-Cell Division (RND) TCDB:2.A.60.1.14
   Reduced Glutathione [cytoplasm] + Bicarbonate [cytoplasm] + 4.25662 prot_Q99K89 [cytoplasm] + Taurochenodeoxycholate [extracellular] => Reduced Glutathione [extracellular] + Bicarbonate [extracellular] + Taurochenodeoxycholate [cytoplasm]
   Genes: Slco1a5

1257. Resistance-Nodulation-Cell Division (RND) TCDB:2.A.60.1.14 (reversible)
   Reduced Glutathione [extracellular] + Bicarbonate [extracellular] + 4.25662 prot_Q99K89 [cytoplasm] + 3,3,5-Triiodo-L-Thyronine [cytoplasm] => Reduced Glutathione [cytoplasm] + Bicarbonate [cytoplasm] + 3,3,5-Triiodo-L-Thyronine [extracellular]
   Genes: Slco1a5

1258. Resistance-Nodulation-Cell Division (RND) TCDB:2.A.60.1.14
   Ursodeoxycholate [extracellular] + Reduced Glutathione [cytoplasm] + Bicarbonate [cytoplasm] + 4.25662 prot_Q99K89 [cytoplasm] => Ursodeoxycholate [cytoplasm] + Reduced Glutathione [extracellular] + Bicarbonate [extracellular]
   Genes: Slco1a5

1259. Transport of Bile Acid, Ursodeoxycholate, Active Transport
   Ursodeoxycholate [cytoplasm] + ATP [cytoplasm] + H2O [cytoplasm] + 29.0713 prot_Q9CVX4 [cytoplasm] => Ursodeoxycholate [extracellular] + ADP [cytoplasm] + H+ [cytoplasm] + Orthophosphate [cytoplasm]
   Genes: Abcc3

1260. Ursodeoxycholic acid transport via sodium cotransport
   Ursodeoxycholate [extracellular] + 2 Sodium [extracellular] + 2484.76 prot_A0A8V5KH54 [cytoplasm] => Ursodeoxycholate [cytoplasm] + 2 Sodium [cytoplasm]
   Genes: Slc10a1

1261. Transport of Bile Acid, Ursodeoxycholate, Active Transport
   Ursodeoxycholate [cytoplasm] + ATP [cytoplasm] + H2O [cytoplasm] + 1954.4 prot_Q9JL39 [cytoplasm] => Ursodeoxycholate [extracellular] + ADP [cytoplasm] + H+ [cytoplasm] + Orthophosphate [cytoplasm]
   Genes: Abcb11

1262. Ursodeoxycholic acid transport via sodium cotransport
   Ursodeoxycholate [extracellular] + 2 Sodium [extracellular] + 52.7266 prot_P70172 [cytoplasm] => Ursodeoxycholate [cytoplasm] + 2 Sodium [cytoplasm]
   Genes: Slc10a2

1263. Transport of Bile Acid, Ursodeoxycholate, Active Transport
   Ursodeoxycholate [cytoplasm] + ATP [cytoplasm] + H2O [cytoplasm] + 37.9473 prot_Q9JL42 [cytoplasm] => Ursodeoxycholate [extracellular] + ADP [cytoplasm] + H+ [cytoplasm] + Orthophosphate [cytoplasm]
   Genes: Abcc2

1264. Ursodeoxycholic acid transport via bicarbonate countertransport
   Ursodeoxycholate [extracellular] + Bicarbonate [cytoplasm] + 3.6889 prot_A0A0N4SUN2 [cytoplasm] => Ursodeoxycholate [cytoplasm] + Bicarbonate [extracellular]
   Genes: Slco1b2

1265. Transport of Bile Acid, Ursodeoxycholate, Active Transport
   Ursodeoxycholate [cytoplasm] + ATP [cytoplasm] + H2O [cytoplasm] + 272.809 prot_E9Q236 [cytoplasm] => Ursodeoxycholate [extracellular] + ADP [cytoplasm] + H+ [cytoplasm] + Orthophosphate [cytoplasm]
   Genes: Abcc4

1266. Ursodeoxycholic acid transport via bicarbonate countertransport
   Ursodeoxycholate [extracellular] + Bicarbonate [cytoplasm] + 0.0292857 prot_Q8BZU3 [cytoplasm] => Ursodeoxycholate [cytoplasm] + Bicarbonate [extracellular]
   Genes: Slco2b1

1267. Ursodeoxycholic acid transport via bicarbonate countertransport (reversible)
   Ursodeoxycholate [cytoplasm] + Bicarbonate [extracellular] + 3.6889 prot_A0A0N4SUN2 [cytoplasm] => Ursodeoxycholate [extracellular] + Bicarbonate [cytoplasm]
   Genes: Slco1b2

1268. Ursodeoxycholic acid transport via bicarbonate countertransport
   Ursodeoxycholate [extracellular] + Bicarbonate [cytoplasm] + 30.4622 prot_Q80WK2 [cytoplasm] => Ursodeoxycholate [cytoplasm] + Bicarbonate [extracellular]
   Genes: Slc51b

1269. Ursodeoxycholic acid transport via bicarbonate countertransport (reversible)
   Ursodeoxycholate [cytoplasm] + Bicarbonate [extracellular] + 0.0292857 prot_Q8BZU3 [cytoplasm] => Ursodeoxycholate [extracellular] + Bicarbonate [cytoplasm]
   Genes: Slco2b1

1270. Ursodeoxycholic acid transport via bicarbonate countertransport
   Ursodeoxycholate [extracellular] + Bicarbonate [cytoplasm] + 4.98888 prot_Q8R000 [cytoplasm] => Ursodeoxycholate [cytoplasm] + Bicarbonate [extracellular]
   Genes: Slc51a

1271. Ursodeoxycholic acid transport via bicarbonate countertransport (reversible)
   Ursodeoxycholate [cytoplasm] + Bicarbonate [extracellular] + 30.4622 prot_Q80WK2 [cytoplasm] => Ursodeoxycholate [extracellular] + Bicarbonate [cytoplasm]
   Genes: Slc51b

1272. Resistance-Nodulation-Cell Division (RND) TCDB:2.A.60.1.14
   Ursodeoxycholate [extracellular] + Glutathionyl-Leuc4 [cytoplasm] + Bicarbonate [cytoplasm] + 1459.8 prot_Q99K89 [cytoplasm] => Ursodeoxycholate [cytoplasm] + Glutathionyl-Leuc4 [extracellular] + Bicarbonate [extracellular]
   Genes: Slco1a5

1273. Ursodeoxycholic acid transport via bicarbonate countertransport (reversible)
   Ursodeoxycholate [cytoplasm] + Bicarbonate [extracellular] + 4.98888 prot_Q8R000 [cytoplasm] => Ursodeoxycholate [extracellular] + Bicarbonate [cytoplasm]
   Genes: Slc51a

1274. Resistance-Nodulation-Cell Division (RND) TCDB:2.A.60.1.14
   Ursodeoxycholate [extracellular] + 1-(S-Glutathionyl)-2,4-Dinitrobenzene [cytoplasm] + Bicarbonate [cytoplasm] + 0.567566 prot_Q99K89 [cytoplasm] => Ursodeoxycholate [cytoplasm] + 1-(S-Glutathionyl)-2,4-Dinitrobenzene [extracellular] + Bicarbonate [extracellular]
   Genes: Slco1a5

1275. Bicarbonate transport (Na/HCO3 1:3 cotransport)
   3 Bicarbonate [extracellular] + Sodium [extracellular] + 3.60236 prot_D3YVG0 [cytoplasm] => 3 Bicarbonate [cytoplasm] + Sodium [cytoplasm]
   Genes: Slc4a5

1276. Coprostanol transport via bicarbonate countertransport
   Coprostanol [extracellular] + Bicarbonate [cytoplasm] + 3.6889 prot_A0A0N4SUN2 [cytoplasm] => Coprostanol [cytoplasm] + Bicarbonate [extracellular]
   Genes: Slco1b2

1277. Coprostanol ABC bile acid transporter
   ATP [cytoplasm] + Coprostanol [cytoplasm] + H2O [cytoplasm] + 9.13427 prot_Q9CVX4 [cytoplasm] => ADP [cytoplasm] + Coprostanol [extracellular] + H+ [cytoplasm] + Orthophosphate [cytoplasm]
   Genes: Abcc3

1278. Coprostanol transport via sodium cotransport
   Coprostanol [extracellular] + 2 Sodium [extracellular] + 1309.53 prot_A0A8V5KH54 [cytoplasm] => Coprostanol [cytoplasm] + 2 Sodium [cytoplasm]
   Genes: Slc10a1

1279. Coprostanol ABC bile acid transporter
   ATP [cytoplasm] + Coprostanol [cytoplasm] + H2O [cytoplasm] + 1019.69 prot_Q9JL39 [cytoplasm] => ADP [cytoplasm] + Coprostanol [extracellular] + H+ [cytoplasm] + Orthophosphate [cytoplasm]
   Genes: Abcb11

1280. Coprostanol transport via sodium cotransport
   Coprostanol [extracellular] + 2 Sodium [extracellular] + 15.2239 prot_P70172 [cytoplasm] => Coprostanol [cytoplasm] + 2 Sodium [cytoplasm]
   Genes: Slc10a2

1281. Coprostanol ABC bile acid transporter
   ATP [cytoplasm] + Coprostanol [cytoplasm] + H2O [cytoplasm] + 13.569 prot_Q9JL42 [cytoplasm] => ADP [cytoplasm] + Coprostanol [extracellular] + H+ [cytoplasm] + Orthophosphate [cytoplasm]
   Genes: Abcc2

1282. Coprostanol transport via bicarbonate countertransport
   Coprostanol [extracellular] + Bicarbonate [cytoplasm] + 0.0292857 prot_Q8BZU3 [cytoplasm] => Coprostanol [cytoplasm] + Bicarbonate [extracellular]
   Genes: Slco2b1

1283. Coprostanol ABC bile acid transporter
   ATP [cytoplasm] + Coprostanol [cytoplasm] + H2O [cytoplasm] + 168.807 prot_E9Q236 [cytoplasm] => ADP [cytoplasm] + Coprostanol [extracellular] + H+ [cytoplasm] + Orthophosphate [cytoplasm]
   Genes: Abcc4

1284. Coprostanol transport via bicarbonate countertransport
   Coprostanol [extracellular] + Bicarbonate [cytoplasm] + 23.9231 prot_Q80WK2 [cytoplasm] => Coprostanol [cytoplasm] + Bicarbonate [extracellular]
   Genes: Slc51b

1285. Coprostanol transport via bicarbonate countertransport (reversible)
   Coprostanol [cytoplasm] + Bicarbonate [extracellular] + 3.6889 prot_A0A0N4SUN2 [cytoplasm] => Coprostanol [extracellular] + Bicarbonate [cytoplasm]
   Genes: Slco1b2

1286. Coprostanol transport via bicarbonate countertransport
   Coprostanol [extracellular] + Bicarbonate [cytoplasm] + 4.54407 prot_Q8R000 [cytoplasm] => Coprostanol [cytoplasm] + Bicarbonate [extracellular]
   Genes: Slc51a

1287. Coprostanol transport via bicarbonate countertransport (reversible)
   Coprostanol [cytoplasm] + Bicarbonate [extracellular] + 0.0292857 prot_Q8BZU3 [cytoplasm] => Coprostanol [extracellular] + Bicarbonate [cytoplasm]
   Genes: Slco2b1

1288. Deoxycholic acid 3-sulfate transport via bicarbonate countertransport
   Deoxycholic acid 3-sulfate [extracellular] + Bicarbonate [cytoplasm] + 3.6889 prot_A0A0N4SUN2 [cytoplasm] => Deoxycholic acid 3-sulfate [cytoplasm] + Bicarbonate [extracellular]
   Genes: Slco1b2

1289. Deoxycholic acid 3-sulfate ABC bile acid transporter
   ATP [cytoplasm] + Deoxycholic acid 3-sulfate [cytoplasm] + H2O [cytoplasm] + 2.70501 prot_Q9CVX4 [cytoplasm] => ADP [cytoplasm] + Deoxycholic acid 3-sulfate [extracellular] + H+ [cytoplasm] + Orthophosphate [cytoplasm]
   Genes: Abcc3

1290. Deoxycholic acid 3-sulfate transport via bicarbonate countertransport
   Deoxycholic acid 3-sulfate [extracellular] + Bicarbonate [cytoplasm] + 0.0292857 prot_Q8BZU3 [cytoplasm] => Deoxycholic acid 3-sulfate [cytoplasm] + Bicarbonate [extracellular]
   Genes: Slco2b1

1291. Deoxycholic acid 3-sulfate ABC bile acid transporter
   ATP [cytoplasm] + Deoxycholic acid 3-sulfate [cytoplasm] + H2O [cytoplasm] + 89.8106 prot_E9Q236 [cytoplasm] => ADP [cytoplasm] + Deoxycholic acid 3-sulfate [extracellular] + H+ [cytoplasm] + Orthophosphate [cytoplasm]
   Genes: Abcc4

1292. Deoxycholic acid 3-sulfate ABC bile acid transporter
   ATP [cytoplasm] + Deoxycholic acid 3-sulfate [cytoplasm] + H2O [cytoplasm] + 5.34047 prot_Q9JL42 [cytoplasm] => ADP [cytoplasm] + Deoxycholic acid 3-sulfate [extracellular] + H+ [cytoplasm] + Orthophosphate [cytoplasm]
   Genes: Abcc2

1293. Deoxycholic acid 3-sulfate ABC bile acid transporter
   ATP [cytoplasm] + Deoxycholic acid 3-sulfate [cytoplasm] + H2O [cytoplasm] + 2.79934 prot_A0A0N4SWA2 [cytoplasm] => ADP [cytoplasm] + Deoxycholic acid 3-sulfate [extracellular] + H+ [cytoplasm] + Orthophosphate [cytoplasm]
   Genes: Abcg2

1294. Deoxycholic acid 3-sulfate transport via bicarbonate countertransport (reversible)
   Deoxycholic acid 3-sulfate [cytoplasm] + Bicarbonate [extracellular] + 3.6889 prot_A0A0N4SUN2 [cytoplasm] => Deoxycholic acid 3-sulfate [extracellular] + Bicarbonate [cytoplasm]
   Genes: Slco1b2

1295. Dehydroepiandrosterone sulfate transport via bicarbonate countertransport
   3Beta-Hydroxyandrost-5-En-17-One 3-Sulfate [extracellular] + Bicarbonate [cytoplasm] + 0.0292857 prot_Q8BZU3 [cytoplasm] => 3Beta-Hydroxyandrost-5-En-17-One 3-Sulfate [cytoplasm] + Bicarbonate [extracellular]
   Genes: Slco2b1

1296. Dhea Transport by ABCa11
   ATP [cytoplasm] + 3Beta-Hydroxyandrost-5-En-17-One 3-Sulfate [cytoplasm] + H2O [cytoplasm] + 62.4551 prot_E9Q236 [cytoplasm] => ADP [cytoplasm] + 3Beta-Hydroxyandrost-5-En-17-One 3-Sulfate [extracellular] + H+ [cytoplasm] + Orthophosphate [cytoplasm]
   Genes: Abcc4

1297. Dehydroepiandrosterone sulfate transport via bicarbonate countertransport
   3Beta-Hydroxyandrost-5-En-17-One 3-Sulfate [extracellular] + Bicarbonate [cytoplasm] + 219.258 prot_Q99K89 [cytoplasm] => 3Beta-Hydroxyandrost-5-En-17-One 3-Sulfate [cytoplasm] + Bicarbonate [extracellular]
   Genes: Slco1a5

1298. Dehydroepiandrosterone sulfate transport via bicarbonate countertransport (reversible)
   3Beta-Hydroxyandrost-5-En-17-One 3-Sulfate [cytoplasm] + Bicarbonate [extracellular] + 0.0292857 prot_Q8BZU3 [cytoplasm] => 3Beta-Hydroxyandrost-5-En-17-One 3-Sulfate [extracellular] + Bicarbonate [cytoplasm]
   Genes: Slco2b1

1299. Dehydroepiandrosterone sulfate transport via bicarbonate countertransport
   3Beta-Hydroxyandrost-5-En-17-One 3-Sulfate [extracellular] + Bicarbonate [cytoplasm] + 3.6889 prot_A0A0N4SUN2 [cytoplasm] => 3Beta-Hydroxyandrost-5-En-17-One 3-Sulfate [cytoplasm] + Bicarbonate [extracellular]
   Genes: Slco1b2

1300. Dehydroepiandrosterone sulfate transport via bicarbonate countertransport (reversible)
   3Beta-Hydroxyandrost-5-En-17-One 3-Sulfate [cytoplasm] + Bicarbonate [extracellular] + 219.258 prot_Q99K89 [cytoplasm] => 3Beta-Hydroxyandrost-5-En-17-One 3-Sulfate [extracellular] + Bicarbonate [cytoplasm]
   Genes: Slco1a5

1301. HMR 9623
   2-Oxoglutarate [cytoplasm] + 3Beta-Hydroxyandrost-5-En-17-One 3-Sulfate [extracellular] + 0.0383266 prot_A0A3B2WD85 [cytoplasm] => 2-Oxoglutarate [extracellular] + 3Beta-Hydroxyandrost-5-En-17-One 3-Sulfate [cytoplasm]
   Genes: Slc22a7

1302. Transport of 2-Hydroxy-Glutarate, Extracellular, Antiport
   2-Hydroxy-Glutarate [cytoplasm] + 2-Oxoglutarate [extracellular] + 1.66344 prot_O88909 [cytoplasm] => 2-Hydroxy-Glutarate [extracellular] + 2-Oxoglutarate [cytoplasm]
   Genes: Slc22a8

1303. Transport of 2-Hydroxy-Glutarate, Extracellular, Antiport (reversible)
   2-Hydroxy-Glutarate [extracellular] + 2-Oxoglutarate [cytoplasm] + 1.66344 prot_O88909 [cytoplasm] => 2-Hydroxy-Glutarate [cytoplasm] + 2-Oxoglutarate [extracellular]
   Genes: Slc22a8

1304. Transport of 2-Hydroxy-Glutarate, Extracellular
   2-Hydroxy-Glutarate [cytoplasm] => 2-Hydroxy-Glutarate [extracellular]

1305. Transport of 2-Oxoadipate by Alpha-Ketoglutarate Antiport
   2-Oxoadipate [cytoplasm] + 2-Oxoglutarate [extracellular] => 2-Oxoadipate [extracellular] + 2-Oxoglutarate [cytoplasm]

1306. Transport of 2-Oxoadipate by Alpha-Ketoglutarate Antiport (reversible)
   2-Oxoadipate [extracellular] + 2-Oxoglutarate [cytoplasm] => 2-Oxoadipate [cytoplasm] + 2-Oxoglutarate [extracellular]

1307. Transport of 3-Hydroxy-Glutarate, Extracellular, Antiport
   3-Hydroxy-Glutarate [cytoplasm] + 2-Oxoglutarate [extracellular] + 1.66344 prot_O88909 [cytoplasm] => 3-Hydroxy-Glutarate [extracellular] + 2-Oxoglutarate [cytoplasm]
   Genes: Slc22a8

1308. Transport of 3-Hydroxy-Glutarate, Extracellular, Antiport (reversible)
   3-Hydroxy-Glutarate [extracellular] + 2-Oxoglutarate [cytoplasm] + 1.66344 prot_O88909 [cytoplasm] => 3-Hydroxy-Glutarate [cytoplasm] + 2-Oxoglutarate [extracellular]
   Genes: Slc22a8

1309. Transport of 3-Hydroxy-Glutarate, Extracellular
   3-Hydroxy-Glutarate [cytoplasm] => 3-Hydroxy-Glutarate [extracellular]

1310. AKG transport via sodium symport
   2-Oxoglutarate [extracellular] + 3 Sodium [extracellular] + 41.2044 prot_Q91Y63 [cytoplasm] => 2-Oxoglutarate [cytoplasm] + 3 Sodium [cytoplasm]
   Genes: Slc13a3

1311. AKG transport via sodium symport (reversible)
   2-Oxoglutarate [cytoplasm] + 3 Sodium [cytoplasm] + 41.2044 prot_Q91Y63 [cytoplasm] => 2-Oxoglutarate [extracellular] + 3 Sodium [extracellular]
   Genes: Slc13a3

1312. Transport by Oat1/Oat3 into Extracellular Space (reversible)
   5-Hydroxytryptophol [cytoplasm] + 2-Oxoglutarate [extracellular] + 85.4886 prot_Q8VC69 [cytoplasm] => 5-Hydroxytryptophol [extracellular] + 2-Oxoglutarate [cytoplasm]
   Genes: Slc22a6

1313. Transport by Oat1/Oat3 into Extracellular Space
   5-Hydroxytryptophol [extracellular] + 2-Oxoglutarate [cytoplasm] + 85.4886 prot_Q8VC69 [cytoplasm] => 5-Hydroxytryptophol [cytoplasm] + 2-Oxoglutarate [extracellular]
   Genes: Slc22a6

1314. Transport by Oat1/Oat3 into Extracellular Space (reversible)
   5-Hydroxytryptophol [cytoplasm] + 2-Oxoglutarate [extracellular] + 1.66344 prot_O88909 [cytoplasm] => 5-Hydroxytryptophol [extracellular] + 2-Oxoglutarate [cytoplasm]
   Genes: Slc22a8

1315. Transport by Oat1/Oat3 into Extracellular Space
   5-Hydroxytryptophol [extracellular] + 2-Oxoglutarate [cytoplasm] + 1.66344 prot_O88909 [cytoplasm] => 5-Hydroxytryptophol [cytoplasm] + 2-Oxoglutarate [extracellular]
   Genes: Slc22a8

1316. Folate Transport by Oat1 (reversible)
   2-Oxoglutarate [extracellular] + Folate [cytoplasm] + Sodium [cytoplasm] + 79.5338 prot_Q8VC69 [cytoplasm] => 2-Oxoglutarate [cytoplasm] + Folate [extracellular] + Sodium [extracellular]
   Genes: Slc22a6

1317. Folate Transport by Oat1
   2-Oxoglutarate [cytoplasm] + Folate [extracellular] + Sodium [extracellular] + 79.5338 prot_Q8VC69 [cytoplasm] => 2-Oxoglutarate [extracellular] + Folate [cytoplasm] + Sodium [cytoplasm]
   Genes: Slc22a6

1318. Transport of Glutarate, Extracellular, Antiport
   2-Oxoglutarate [extracellular] + Glutarate [cytoplasm] + 1.66344 prot_O88909 [cytoplasm] => 2-Oxoglutarate [cytoplasm] + Glutarate [extracellular]
   Genes: Slc22a8

1319. Transport of Glutarate, Extracellular, Antiport (reversible)
   2-Oxoglutarate [cytoplasm] + Glutarate [extracellular] + 1.66344 prot_O88909 [cytoplasm] => 2-Oxoglutarate [extracellular] + Glutarate [cytoplasm]
   Genes: Slc22a8

1320. Transport of Homovanillate by Oat3
   2-Oxoglutarate [extracellular] + Homovanillate [cytoplasm] + 0.33032 prot_O88909 [cytoplasm] => 2-Oxoglutarate [cytoplasm] + Homovanillate [extracellular]
   Genes: Slc22a8

1321. HMR 9624
   2-Oxoglutarate [cytoplasm] + Estrone 3-Sulfate [extracellular] + 0.0383266 prot_A0A3B2WD85 [cytoplasm] => 2-Oxoglutarate [extracellular] + Estrone 3-Sulfate [cytoplasm]
   Genes: Slc22a7

1322. Transport of Kynurenic Acid (reversible)
   2-Oxoglutarate [extracellular] + Kynurenic Acid [cytoplasm] + 29.9018 prot_Q8VC69 [cytoplasm] => 2-Oxoglutarate [cytoplasm] + Kynurenic Acid [extracellular]
   Genes: Slc22a6

1323. Transport of Homovanillate by Oat3 (reversible)
   2-Oxoglutarate [cytoplasm] + Homovanillate [extracellular] + 0.33032 prot_O88909 [cytoplasm] => 2-Oxoglutarate [extracellular] + Homovanillate [cytoplasm]
   Genes: Slc22a8

1324. Transport of Kynurenic Acid (reversible)
   2-Oxoglutarate [extracellular] + Kynurenic Acid [cytoplasm] + 1.66344 prot_O88909 [cytoplasm] => 2-Oxoglutarate [cytoplasm] + Kynurenic Acid [extracellular]
   Genes: Slc22a8

1325. Transport of Kynurenic Acid
   2-Oxoglutarate [cytoplasm] + Kynurenic Acid [extracellular] + 29.9018 prot_Q8VC69 [cytoplasm] => 2-Oxoglutarate [extracellular] + Kynurenic Acid [cytoplasm]
   Genes: Slc22a6

1326. TCDB:2.A.29.2.4 TCDB:2.A.29.16.1
   2-Oxoglutarate [extracellular] + Sodium [extracellular] + 0.128214 prot_Q80XJ6 [cytoplasm] => 2-Oxoglutarate [cytoplasm] + Sodium [cytoplasm]
   Genes: Slc25a19

1327. Transport of Kynurenic Acid
   2-Oxoglutarate [cytoplasm] + Kynurenic Acid [extracellular] + 1.66344 prot_O88909 [cytoplasm] => 2-Oxoglutarate [extracellular] + Kynurenic Acid [cytoplasm]
   Genes: Slc22a8

1328. TCDB:2.A.29.2.4 TCDB:2.A.29.16.1
   2-Oxoglutarate [extracellular] + Sodium [extracellular] + 17.2077 prot_B6CI26 [cytoplasm] => 2-Oxoglutarate [cytoplasm] + Sodium [cytoplasm]
   Genes: Slc25a21

1329. Major Facilitator(MFS) TCDB:2.A.1.13.1
   2-Oxoglutarate [cytoplasm] + 0.691672 prot_P53986 [cytoplasm] + Pyruvate [extracellular] => 2-Oxoglutarate [extracellular] + Pyruvate [cytoplasm]
   Genes: Slc16a1

1330. Major Facilitator(MFS) TCDB:2.A.1.13.1 (reversible)
   2-Oxoglutarate [extracellular] + 0.691672 prot_P53986 [cytoplasm] + Pyruvate [cytoplasm] => 2-Oxoglutarate [cytoplasm] + Pyruvate [extracellular]
   Genes: Slc16a1

1331. Major Facilitator(MFS) TCDB:2.A.1.13.1 (reversible)
   Acetate [extracellular] + 2-Oxoglutarate [cytoplasm] + 0.920259 prot_P53986 [cytoplasm] => Acetate [cytoplasm] + 2-Oxoglutarate [extracellular]
   Genes: Slc16a1

1332. Acetate reversible transport via proton symport (reversible)
   Acetate [cytoplasm] + H+ [cytoplasm] => Acetate [extracellular] + H+ [extracellular]

1333. Acetate reversible transport via proton symport
   Acetate [extracellular] + H+ [extracellular] => Acetate [cytoplasm] + H+ [cytoplasm]

1334. Major Facilitator(MFS) TCDB:2.A.1.13.1 (reversible)
   Acetate [cytoplasm] + Acetoacetate [extracellular] + 1.04803 prot_P53986 [cytoplasm] => Acetate [extracellular] + Acetoacetate [cytoplasm]
   Genes: Slc16a1

1335. Active transport
   Acetate [extracellular] + Sodium [extracellular] => Acetate [cytoplasm] + Sodium [cytoplasm]

1336. Major Facilitator(MFS) TCDB:2.A.1.13.1 (reversible)
   2-Hydroxybutyrate [extracellular] + Acetate [cytoplasm] + 1.04803 prot_P53986 [cytoplasm] => 2-Hydroxybutyrate [cytoplasm] + Acetate [extracellular]
   Genes: Slc16a1

1337. 2 hydroxybutyrate cotransport with proton (reversible)
   2-Hydroxybutyrate [cytoplasm] + H+ [cytoplasm] + 2.62292 prot_Q3TMA0 [cytoplasm] => 2-Hydroxybutyrate [extracellular] + H+ [extracellular]
   Genes: Slc16a3

1338. 2 hydroxybutyrate cotransport with proton
   2-Hydroxybutyrate [extracellular] + H+ [extracellular] + 2.62292 prot_Q3TMA0 [cytoplasm] => 2-Hydroxybutyrate [cytoplasm] + H+ [cytoplasm]
   Genes: Slc16a3

1339. 2 hydroxybutyrate cotransport with proton (reversible)
   2-Hydroxybutyrate [cytoplasm] + H+ [cytoplasm] + 2.42579 prot_O70451 [cytoplasm] => 2-Hydroxybutyrate [extracellular] + H+ [extracellular]
   Genes: Slc16a7

1340. 2 hydroxybutyrate cotransport with proton
   2-Hydroxybutyrate [extracellular] + H+ [extracellular] + 2.42579 prot_O70451 [cytoplasm] => 2-Hydroxybutyrate [cytoplasm] + H+ [cytoplasm]
   Genes: Slc16a7

1341. 2 hydroxybutyrate cotransport with proton (reversible)
   2-Hydroxybutyrate [cytoplasm] + H+ [cytoplasm] + 1.55007 prot_P53986 [cytoplasm] => 2-Hydroxybutyrate [extracellular] + H+ [extracellular]
   Genes: Slc16a1

1342. 2 hydroxybutyrate cotransport with proton
   2-Hydroxybutyrate [extracellular] + H+ [extracellular] + 1.55007 prot_P53986 [cytoplasm] => 2-Hydroxybutyrate [cytoplasm] + H+ [cytoplasm]
   Genes: Slc16a1

1343. Major Facilitator(MFS) TCDB:2.A.1.13.1 (reversible)
   2-Hydroxybutyrate [cytoplasm] + Acetoacetate [extracellular] + 1.16513 prot_P53986 [cytoplasm] => 2-Hydroxybutyrate [extracellular] + Acetoacetate [cytoplasm]
   Genes: Slc16a1

1344. Major Facilitator(MFS) TCDB:2.A.1.13.1
   2-Hydroxybutyrate [extracellular] + Acetoacetate [cytoplasm] + 1.16513 prot_P53986 [cytoplasm] => 2-Hydroxybutyrate [cytoplasm] + Acetoacetate [extracellular]
   Genes: Slc16a1

1345. Major Facilitator(MFS) TCDB:2.A.1.13.1
   2-Hydroxybutyrate [cytoplasm] + 0.691672 prot_P53986 [cytoplasm] + Pyruvate [extracellular] => 2-Hydroxybutyrate [extracellular] + Pyruvate [cytoplasm]
   Genes: Slc16a1

1346. Major Facilitator(MFS) TCDB:2.A.1.13.1 (reversible)
   2-Hydroxybutyrate [extracellular] + 0.691672 prot_P53986 [cytoplasm] + Pyruvate [cytoplasm] => 2-Hydroxybutyrate [cytoplasm] + Pyruvate [extracellular]
   Genes: Slc16a1

1347. Major Facilitator(MFS) TCDB:2.A.1.13.1
   2-Hydroxybutyrate [cytoplasm] + Acetate [extracellular] + 1.04803 prot_P53986 [cytoplasm] => 2-Hydroxybutyrate [extracellular] + Acetate [cytoplasm]
   Genes: Slc16a1

1348. Major Facilitator(MFS) TCDB:2.A.1.13.1 (reversible)
   2-Hydroxybutyrate [extracellular] + Formate [cytoplasm] + 1.55007 prot_P53986 [cytoplasm] => 2-Hydroxybutyrate [cytoplasm] + Formate [extracellular]
   Genes: Slc16a1

1349. Major Facilitator(MFS) TCDB:2.A.1.13.1
   2-Hydroxybutyrate [cytoplasm] + Formate [extracellular] + 1.55007 prot_P53986 [cytoplasm] => 2-Hydroxybutyrate [extracellular] + Formate [cytoplasm]
   Genes: Slc16a1

1350. Major Facilitator(MFS) TCDB:2.A.1.13.1 (reversible)
   2-Hydroxybutyrate [extracellular] + Propionate [cytoplasm] + 1.55007 prot_P53986 [cytoplasm] => 2-Hydroxybutyrate [cytoplasm] + Propionate [extracellular]
   Genes: Slc16a1

1351. Major Facilitator(MFS) TCDB:2.A.1.13.1
   2-Hydroxybutyrate [cytoplasm] + Propionate [extracellular] + 1.55007 prot_P53986 [cytoplasm] => 2-Hydroxybutyrate [extracellular] + Propionate [cytoplasm]
   Genes: Slc16a1

1352. Major Facilitator(MFS) TCDB:2.A.1.13.1 (reversible)
   2-Hydroxybutyrate [extracellular] + (S)-Lactate [cytoplasm] + 1.55007 prot_P53986 [cytoplasm] => 2-Hydroxybutyrate [cytoplasm] + (S)-Lactate [extracellular]
   Genes: Slc16a1

1353. Major Facilitator(MFS) TCDB:2.A.1.13.1
   2-Hydroxybutyrate [cytoplasm] + (S)-Lactate [extracellular] + 1.55007 prot_P53986 [cytoplasm] => 2-Hydroxybutyrate [extracellular] + (S)-Lactate [cytoplasm]
   Genes: Slc16a1

1354. Major Facilitator(MFS) TCDB:2.A.1.13.1 (reversible)
   2-Hydroxybutyrate [extracellular] + Butyrate [cytoplasm] + 1.55007 prot_P53986 [cytoplasm] => 2-Hydroxybutyrate [cytoplasm] + Butyrate [extracellular]
   Genes: Slc16a1

1355. Major Facilitator(MFS) TCDB:2.A.1.13.1
   2-Hydroxybutyrate [cytoplasm] + Butyrate [extracellular] + 1.55007 prot_P53986 [cytoplasm] => 2-Hydroxybutyrate [extracellular] + Butyrate [cytoplasm]
   Genes: Slc16a1

Subsystem: Transport, extracellular